One subsystem of The Consensus Genome-Scale Metabolic Model of Yeast (ankueken/concordant_complexes), a genome-scale metabolic model of Saccharomyces cerevisiae S288C: 3 reactions and 3 genes.

1. aspartate kinase
   ATP + L-aspartate => 4-phospho-L-aspartate + ADP  (cytoplasm)
   Genes: HOM3 [YER052C]

2. aspartate-semialdehyde dehydrogenase
   4-phospho-L-aspartate + H+ + NADPH => L-aspartate 4-semialdehyde + NADP(+) + phosphate  (cytoplasm)
   Genes: HOM2 [YDR158W]

3. sulfate adenylyltransferase
   ATP + H+ + sulphate => 5'-adenylyl sulfate + diphosphate  (cytoplasm)
   Genes: MET3 [YJR010W]

Genes: HOM3, HOM2, MET3

Subsystem: Monobactam biosynthesis